Butanoate metabolism in an organism or community that the file does not name
Subsystem of SRR9220134.asm1 (Gibbons-Lab/2021_microbiome_course_data), a genome-scale metabolic model of an organism or community that the file does not name. It holds 14 reactions and 20 genes.
The model file names no subsystems; reactions are grouped by the subsystem or pathway that their identifiers have in BiGG, VMH, KEGG or MetaCyc, so a group may be only a fragment of its pathway.

1. Alcohol dehydrogenase (butanol) NADP depnedent, EC 1.1.1.-, 1.1.1.1, 1.1.1.188, 1.1.1.2, 1.1.1.21
   Butanol + NADP+ → Butanal + H+ + NADPH  (cytosol)
   Genes: k141_10_47
   KEGG R03545; MetaNetX MNXR95729

2. Butanol synthase, EC 1.1.1.-
   Butanal + H+ + NADH ⇌ 1-Butanol + NAD+  (cytosol)
   Genes: k141_10_47 or k141_114_3 or k141_191_5 or k141_224_78 or k141_249_39 or k141_53_1
   Rhea 33199, 33200; KEGG R03544; MetaNetX MNXR95728

3. Butanol synthase (NADPH), EC 1.1.1.-, 1.1.1.1, 1.1.1.188, 1.1.1.2, 1.1.1.21
   Butanal + H+ + NADPH → 1-Butanol + NADP+  (cytosol)
   Genes: k141_10_47 or k141_223_11
   KEGG R03545; MetaNetX MNXR95729

4. 3-HYDROXYBUTYRATE-DEHYDROGENASE-RXN, EC 1.1.1.30
   (R)-3-Hydroxybutanoate + NAD+ ⇌ Acetoacetate + H+ + NADH  (cytosol)
   Genes: k141_170_22
   Rhea 20521, 20522; KEGG R01361; MetaNetX MNXR96232

5. BNOCA
   Butanoyl-CoA + H+ + NADPH → Butanal + CoA + NADP+  (cytosol)
   Genes: k141_10_47

6. Butyryl-coA reductase (NADH), EC 1.2.1.10, 1.2.1.57, 1.2.1.87
   Butanoyl-CoA + H+ + NADH → Butanal + CoA + NAD+  (cytosol)
   Genes: k141_10_47
   Rhea 22968, 22969; KEGG R01172; MetaNetX MNXR96320

7. R R  butanediol dehydrogenase, EC 1.1.1.4
   R R 2 3 Butanediol + NAD+ ⇌ R Acetoin + H+ + NADH  (cytosol)
   Genes: k141_109_82 or k141_135_32 or k141_140_54 or k141_264_47
   MetaNetX MNXR96327

8. Acetoin dehydrogenase, EC 1.1.1.303
   R Acetoin + NAD+ → Diacetyl + H+ + NADH  (cytosol)
   Genes: k141_170_22 or k141_224_78
   Rhea 22900, 22901; KEGG R02855; MetaNetX MNXR95419

9. ACTD_1
   Diacetyl + NADH + H+ → R Acetoin + NAD+  (cytosol)
   Genes: k141_215_52

10. Acetoin dehydrogenase
   R Acetoin + NADP+ → Diacetyl + H+ + NADPH  (cytosol)
   Genes: k141_170_22 or k141_224_78
   KEGG R02856; MetaNetX MNXR95421

11. SAOR
   Diacetyl + NADH + H+ → S-acetoin + NAD+  (cytosol)
   Genes: k141_215_52

12. AAAN
   Acetaldehyde + Acetyl-CoA + H+ + NADH ⇌ S-acetoin + CoA + NAD+  (cytosol)
   Genes: k141_5_69

13. HCO3 equilibration reaction, EC 4.2.1.1
   CO2 + H2O ⇌ H+ + Bicarbonate  (cytosol)
   Genes: k141_103_11 or k141_239_11 (can also be spontaneous)
   Rhea 10748, 10749; KEGG R00132, R10092; MetaNetX MNXR100482

14. HMGL_2
   Hydroxymethylglutaryl CoA → Acetoacetate + Acetyl-CoA  (cytosol)
   Genes: k141_110_78 or k141_117_6 or k141_14_75 or k141_68_91